Tyrosine, Tryptophan, and Phenylalanine Metabolism in Escherichia coli (genome 562.45686)
Subsystem of BiGGr 562_45686, a genome-scale metabolic model of Escherichia coli (genome 562.45686). It holds 24 reactions and 24 genes.
The model file names no subsystems; reactions are grouped by the subsystem or pathway that their identifiers have in BiGG, VMH, KEGG or MetaCyc, so a group may be only a fragment of its pathway.

1. 3-deoxy-D-arabino-heptulosonate 7-phosphate synthetase, EC 2.5.1.54
   D-erythrose 4-phosphate(2-) + H2O + phosphonatoenolpyruvate -> 7-phospho-2-dehydro-3-deoxy-D-arabino-heptonate + phosphate  (cytosol)
   Genes: BEMMPKNA_01052 or BEMMPKNA_02984 or BEMMPKNA_02015
   Rhea 14717

2. 3-dehydroquinate synthase, EC 4.2.3.4
   7-phospho-2-dehydro-3-deoxy-D-arabino-heptonate -> 3-dehydroquinate + phosphate  (cytosol)
   Genes: BEMMPKNA_00336
   Rhea 21968

3. 3-dehydroquinate dehydratase, irreversible, EC 4.2.1.10
   3-dehydroquinate -> 3-dehydroshikimate + H2O  (cytosol)
   Genes: BEMMPKNA_02028
   Rhea 21096

4. shikimate dehydrogenase, EC 1.1.1.25, 1.1.1.282
   3-dehydroshikimate + hydron + NADPH(4-) <-> NADP(3-) + shikimate  (cytosol)
   Genes: BEMMPKNA_00444 or BEMMPKNA_02029
   Rhea 17737

5. Quinate dehydrogenase (NADP)
   NADP(3-) + (-)-quinic acid -> 3-dehydroquinate + 2 hydron + NADPH(4-)  (cytosol)
   Genes: BEMMPKNA_02029
   Rhea 18425

6. indole-3-glycerol-phosphate synthase, EC 4.1.1.48
   1-(2-carboxylatophenylamino)-1-deoxy-D-ribulose 5-phosphate(3-) + hydron -> (1S,2R)-1-C-(indol-3-yl)glycerol 3-phosphate(2-) + CO2 + H2O  (cytosol)
   Genes: BEMMPKNA_02451
   Rhea 23476

7. tryptophan synthase (indoleglycerol phosphate), EC 4.1.2.8, 4.2.1.20
   (1S,2R)-1-C-(indol-3-yl)glycerol 3-phosphate(2-) -> glyceraldehyde 3-phosphate(2-) + 3H-indole  (cytosol)
   Genes: BEMMPKNA_02453 and BEMMPKNA_02452

8. Tryptophanase (L-tryptophan), EC 4.1.99.1
   H2O + L-tryptophan zwitterion <-> 3H-indole + ammonium + pyruvate  (cytosol)
   Genes: BEMMPKNA_04402

9. tryptophan synthase (indole), EC 4.2.1.122, 4.2.1.20
   3H-indole + L-serine -> H2O + L-tryptophan zwitterion  (cytosol)
   Genes: BEMMPKNA_02453 and BEMMPKNA_02452

10. tryptophan synthase (indoleglycerol phosphate), EC 4.2.1.20
   (1S,2R)-1-C-(indol-3-yl)glycerol 3-phosphate(2-) + L-serine -> glyceraldehyde 3-phosphate(2-) + H2O + L-tryptophan zwitterion  (cytosol)
   Genes: BEMMPKNA_02453 and BEMMPKNA_02452

11. prephenate dehydratase, EC 4.2.1.51, 4.2.1.91
   hydron + prephenate(2-) -> CO2 + H2O + keto-phenylpyruvate  (cytosol)
   Genes: BEMMPKNA_01054

12. phenylalanine transaminase, EC 2.6.1.1, 2.6.1.5, 2.6.1.57
   2-oxoglutarate(2-) + L-phenylalanine zwitterion <-> L-glutamate(1-) + keto-phenylpyruvate  (cytosol)
   Genes: BEMMPKNA_04033 or BEMMPKNA_02764 or BEMMPKNA_04342
   Rhea 25152

13. tyrosine transaminase, EC 2.6.1.1, 2.6.1.5, 2.6.1.57
   2-oxoglutarate(2-) + L-tyrosine <-> 3-(4-hydroxyphenyl)pyruvate + L-glutamate(1-)  (cytosol)
   Genes: BEMMPKNA_04033 or BEMMPKNA_02764 or BEMMPKNA_04342
   Rhea 15093

14. shikimate kinase, EC 2.7.1.71
   ATP(4-) + shikimate -> ADP(3-) + hydron + 3-phosphonatoshikimate(3-)  (cytosol)
   Genes: BEMMPKNA_00335 or BEMMPKNA_03322
   Rhea 13121

15. 3-phosphoshikimate 1-carboxyvinyltransferase, EC 2.5.1.19
   phosphonatoenolpyruvate + 3-phosphonatoshikimate(3-) <-> 5-O-(1-carboxylatovinyl)-3-phosphonatoshikimate + phosphate  (cytosol)
   Genes: BEMMPKNA_02784
   Rhea 21256

16. chorismate synthase, EC 4.2.3.5
   5-O-(1-carboxylatovinyl)-3-phosphonatoshikimate -> chorismate(2-) + phosphate  (cytosol)
   Genes: BEMMPKNA_01375
   Rhea 21020

17. anthranilate synthase, EC 4.1.3.27
   chorismate(2-) + L-glutamine -> anthranilate + L-glutamate(1-) + hydron + pyruvate  (cytosol)
   Genes: BEMMPKNA_02450 and BEMMPKNA_02449
   Rhea 21732

18. anthranilate phosphoribosyltransferase, EC 2.4.2.18
   anthranilate + 5-O-phosphonato-alpha-D-ribofuranosyl diphosphate(5-) -> diphosphate(3-) + N-(5-phosphonato-beta-D-ribosyl)anthranilate  (cytosol)
   Genes: BEMMPKNA_02450
   Rhea 11768

19. phosphoribosylanthranilate isomerase (irreversible), EC 5.3.1.24
   N-(5-phosphonato-beta-D-ribosyl)anthranilate -> 1-(2-carboxylatophenylamino)-1-deoxy-D-ribulose 5-phosphate(3-)  (cytosol)
   Genes: BEMMPKNA_02451
   Rhea 21540

20. acetyl-CoA:anthranilate acetyltransferase
   acetyl-CoA(4-) + anthranilate -> N-acetylanthranilate + coenzyme A(4-)  (cytosol)
   Genes: BEMMPKNA_02277
   Rhea 28550

21. chorismate mutase, EC 5.4.99.5
   chorismate(2-) -> prephenate(2-)  (cytosol)
   Genes: BEMMPKNA_01054 or BEMMPKNA_01053

22. prephenate dehydrogenase, EC 1.3.1.12
   NAD(1-) + prephenate(2-) -> 3-(4-hydroxyphenyl)pyruvate + CO2 + NADH(2-)  (cytosol)
   Genes: BEMMPKNA_01053

23. phospho-L-tyrosine phosphatase (periplasmic)
   H2O + O(4)-phosphonatotyrosine(2-) -> phosphate + L-tyrosine  (periplasm)
   Genes: BEMMPKNA_04029

24. Quinate dehydrogenase, EC 1.1.1.24, 1.1.1.282
   NAD(1-) + (-)-quinic acid -> 3-dehydroquinate + 2 hydron + NADH(2-)  (cytosol)
   Genes: BEMMPKNA_02029
   Rhea 22364

Genes: BEMMPKNA_00444, BEMMPKNA_02029, BEMMPKNA_04402, BEMMPKNA_02453, BEMMPKNA_02452, BEMMPKNA_02784, BEMMPKNA_02450, BEMMPKNA_02449, BEMMPKNA_01054, BEMMPKNA_01053, BEMMPKNA_01375, BEMMPKNA_02451, BEMMPKNA_02028, BEMMPKNA_01052, BEMMPKNA_02984, BEMMPKNA_02015, BEMMPKNA_04033, BEMMPKNA_02764, BEMMPKNA_04342, BEMMPKNA_02277, BEMMPKNA_04029, BEMMPKNA_00335, BEMMPKNA_03322, BEMMPKNA_00336